Pathway: Metabolic pathways - Paenibacillus xylanexedens (part 3 of 7)
KEGG pathway pxl01100
Organism: Paenibacillus xylanexedens (Prokaryotes > Bacteria > Bacilli > Paenibacillus)
The steps and any description are KEGG's general ones. This genome's genes are matched to them by orthology.

Formaldehyde assimilation, ribulose monophosphate pathway (module M00345, complete in this genome):
Step 3: D-Fructose 6-phosphate <=> D-Fructose 1,6-bisphosphate. Reaction R00756 (BS614_14080), as in step 3 of module M00001.
Step 4: D-Fructose 1,6-bisphosphate <=> D-Glyceraldehyde 3-phosphate. Reaction R01068 (BS614_03635, BS614_05955), as in step 4 of module M00001.

Assimilatory sulfate reduction, sulfate => H2S (module M00176, complete in this genome):
Step 1: Sulfate <=> Adenylyl sulfate. ATP + Sulfate <=> Diphosphate + Adenylyl sulfate (R00529, EC 2.7.7.4). Catalysed by sulfate adenylyltransferase: BS614_30110.
Step 2: Adenylyl sulfate <=> 3'-Phosphoadenylyl sulfate. ATP + Adenylyl sulfate <=> ADP + 3'-Phosphoadenylyl sulfate (R00509, EC 2.7.1.25). Catalysed by adenylylsulfate kinase: BS614_13185.
Step 3: 3'-Phosphoadenylyl sulfate <=> Sulfite. Thioredoxin + 3'-Phosphoadenylyl sulfate <=> Thioredoxin disulfide + Sulfite + Adenosine 3',5'-bisphosphate (R02021, EC 1.8.4.8). Catalysed by phosphoadenosine phosphosulfate reductase: BS614_30115.
Step 4: Sulfite <=> Hydrogen sulfide. Hydrogen sulfide + 3 NADP+ + 3 H2O <=> Sulfite + 3 NADPH + 3 H+ (R00858, EC 1.8.1.2). Catalysed by sulfite reductase (NADPH) flavoprotein alpha-component: BS614_17180; sulfite reductase (NADPH) hemoprotein beta-component: BS614_17185.

Glycine cleavage system (module M00621, complete in this genome):
Step 1: Glycine + Lipoylprotein <=> [Protein]-S8-aminomethyldihydrolipoyllysine + CO2 (R03425, EC 1.4.4.2). Catalysed by glycine cleavage system P protein (glycine dehydrogenase) subunit 1: BS614_26780; glycine cleavage system P protein (glycine dehydrogenase) subunit 2: BS614_26785.
Step 2: [Protein]-S8-aminomethyldihydrolipoyllysine + Tetrahydrofolate <=> Dihydrolipoylprotein + 5,10-Methylenetetrahydrofolate + Ammonia (R04125, EC 2.1.2.10). Catalysed by glycine cleavage system T protein (aminomethyltransferase): BS614_26775.
Step 3: Dihydrolipoylprotein <=> Lipoylprotein. Dihydrolipoylprotein + NAD+ <=> Lipoylprotein + NADH + H+ (R03815, EC 1.8.1.4). Catalysed by dihydrolipoyl dehydrogenase: BS614_07805, BS614_21175, BS614_22950.
Step 4: From the substrate of step 2: Glycine + Tetrahydrofolate <=> Ammonia + 5,10-Methylenetetrahydrofolate. Glycine + Tetrahydrofolate + NAD+ <=> 5,10-Methylenetetrahydrofolate + Ammonia + CO2 + NADH + H+ (R01221, EC 1.4.1.27). Catalysed by glycine cleavage system P protein (glycine dehydrogenase) subunit 1: BS614_26780; glycine cleavage system P protein (glycine dehydrogenase) subunit 2: BS614_26785; dihydrolipoyl dehydrogenase: BS614_07805, BS614_21175, BS614_22950; glycine cleavage system T protein (aminomethyltransferase): BS614_26775; glycine cleavage system H protein: BS614_26770.

Galactose degradation, Leloir pathway, galactose => alpha-D-glucose-1P (module M00632, complete in this genome):
Step 1: D-Galactose <=> alpha-D-Galactose (R10619, EC 5.1.3.3). Catalysed by aldose 1-epimerase: BS614_20815, BS614_28555.
Step 2: alpha-D-Galactose <=> alpha-D-Galactose 1-phosphate. ATP + alpha-D-Galactose <=> ADP + alpha-D-Galactose 1-phosphate (R01092, EC 2.7.1.6). Catalysed by galactokinase: BS614_08855, BS614_26845.
Step 3: alpha-D-Galactose 1-phosphate + UDP-glucose <=> UDP-alpha-D-galactose + D-Glucose 1-phosphate. UDP-glucose + alpha-D-Galactose 1-phosphate <=> D-Glucose 1-phosphate + UDP-alpha-D-galactose (R00955, EC 2.7.7.12). Catalysed by UDPglucose--hexose-1-phosphate uridylyltransferase: BS614_26835.
Step 4: UDP-alpha-D-galactose <=> UDP-glucose. UDP-glucose <=> UDP-alpha-D-galactose (R00291, EC 5.1.3.2). Catalysed by UDP-glucose 4-epimerase: BS614_26840.

Leucine biosynthesis, 2-oxoisovalerate => 2-oxoisocaproate (module M00432, complete in this genome):
Step 1: 3-Methyl-2-oxobutanoic acid + Acetyl-CoA <=> alpha-Isopropylmalate. alpha-Isopropylmalate + CoA <=> Acetyl-CoA + 3-Methyl-2-oxobutanoic acid + H2O (R01213, EC 2.3.3.13). Catalysed by 2-isopropylmalate synthase: BS614_10495, BS614_12700, BS614_14175.
Step 2: alpha-Isopropylmalate => (2R,3S)-3-Isopropylmalate. alpha-Isopropylmalate <=> 2-Isopropylmaleate + H2O (R03968, EC 4.2.1.33). Catalysed by 3-isopropylmalate/(R)-2-methylmalate dehydratase large subunit: BS614_22220; 3-isopropylmalate/(R)-2-methylmalate dehydratase small subunit: BS614_22215. Then: (2R,3S)-3-Isopropylmalate <=> 2-Isopropylmaleate + H2O (R04001, EC 4.2.1.33). Catalysed by 3-isopropylmalate/(R)-2-methylmalate dehydratase large subunit: BS614_22220; 3-isopropylmalate/(R)-2-methylmalate dehydratase small subunit: BS614_22215.
Step 3: (2R,3S)-3-Isopropylmalate <=> 4-Methyl-2-oxopentanoate. (2R,3S)-3-Isopropylmalate + NAD+ <=> (2S)-2-Isopropyl-3-oxosuccinate + NADH + H+ (R04426, EC 1.1.1.85). Catalysed by 3-isopropylmalate dehydrogenase: BS614_12710. Then: 4-Methyl-2-oxopentanoate + CO2 <=> (2S)-2-Isopropyl-3-oxosuccinate (R01652). Non-enzymatic.

Fatty acid biosynthesis, initiation (module M00082, complete in this genome):
Step 1: Acetyl-CoA <=> Malonyl-CoA. ATP + Acetyl-CoA + HCO3- <=> ADP + Orthophosphate + Malonyl-CoA (R00742, EC 6.4.1.2). Catalysed by acetyl-CoA carboxylase, biotin carboxylase subunit: BS614_23085; acetyl-CoA carboxylase carboxyl transferase subunit alpha: BS614_13500; acetyl-CoA carboxylase carboxyl transferase subunit beta: BS614_13495; acetyl-CoA carboxylase biotin carboxyl carrier protein: BS614_23090.
Step 2: Malonyl-CoA <=> Malonyl-[acyl-carrier protein]. Malonyl-CoA + Acyl-carrier protein <=> CoA + Malonyl-[acyl-carrier protein] (R01626, EC 2.3.1.39). Catalysed by [acyl-carrier-protein] S-malonyltransferase: BS614_14805, BS614_21675, BS614_25245, BS614_26210.
Step 3: From the substrate of step 1: Acetyl-CoA <=> Acetyl-[acyl-carrier protein]. Reaction R01624. No gene is listed for this step.
Step 4: Acetyl-[acyl-carrier protein] + Malonyl-[acyl-carrier protein] <=> Acetoacetyl-[acp]. Reaction R04355 (BS614_07960, BS614_08365, BS614_14820), as in step 1 of module M00083.
* Alternative to steps 3-4: Acetyl-CoA + Malonyl-[acyl-carrier protein] <=> Acetoacetyl-[acp]. Acetyl-CoA + Malonyl-[acyl-carrier protein] <=> Acetoacetyl-[acp] + CoA + CO2 (R10707, EC 2.3.1.180). Catalysed by 3-oxoacyl-[acyl-carrier-protein] synthase III: BS614_06260, BS614_06285, BS614_07240, BS614_12470, BS614_13345, BS614_14800.

dTDP-L-Rha biosynthesis, Glc-1P => dTDP-L-Rha (module M00793, complete in this genome):
Step 1: D-Glucose 1-phosphate <=> dTDP-glucose. dTTP + D-Glucose 1-phosphate <=> Diphosphate + dTDP-glucose (R02328, EC 2.7.7.24). Catalysed by glucose-1-phosphate thymidylyltransferase: BS614_27985.
Step 2: dTDP-glucose <=> dTDP-4-oxo-6-deoxy-D-glucose. dTDP-glucose <=> dTDP-4-oxo-6-deoxy-D-glucose + H2O (R06513, EC 4.2.1.46). Catalysed by dTDP-glucose 4,6-dehydratase: BS614_07640, BS614_30505.
Step 3: dTDP-4-oxo-6-deoxy-D-glucose <=> dTDP-4-dehydro-beta-L-rhamnose (R06514, EC 5.1.3.13). Catalysed by dTDP-4-dehydrorhamnose 3,5-epimerase: BS614_30510.
Step 4: dTDP-4-dehydro-beta-L-rhamnose <=> dTDP-L-rhamnose. dTDP-L-rhamnose + NADP+ <=> dTDP-4-dehydro-beta-L-rhamnose + NADPH + H+ (R02777, EC 1.1.1.133). Catalysed by dTDP-4-dehydrorhamnose reductase: BS614_27810, BS614_30500.

Glycogen biosynthesis, glucose-1P => glycogen/starch (module M00854, complete in this genome):
Step 1: D-Glucose 1-phosphate <=> UDP-glucose. UTP + D-Glucose 1-phosphate <=> Diphosphate + UDP-glucose (R00289, EC 2.7.7.9). Catalysed by UTP--glucose-1-phosphate uridylyltransferase: BS614_10300, BS614_17430, BS614_30515.
Step 2: UDP-glucose <=> Amylose. Reaction R00292. No gene is listed for this step.
Step 3: From the substrate of step 1: D-Glucose 1-phosphate <=> ADP-glucose. ATP + D-Glucose 1-phosphate <=> Diphosphate + ADP-glucose (R00948, EC 2.7.7.27). Catalysed by glucose-1-phosphate adenylyltransferase: BS614_16590, BS614_16595, BS614_21110.
Step 4: ADP-glucose <=> Amylose. ADP-glucose + Amylose <=> ADP + Amylose (R02421, EC 2.4.1.21). Catalysed by starch synthase: BS614_21100.
Step 5: Amylose <=> Starch (R02110, EC 2.4.1.18). Catalysed by 1,4-alpha-glucan branching enzyme: BS614_21105.

Lipoic acid biosynthesis, plants and bacteria, octanoyl-ACP => dihydrolipoyl-E2/H (module M00881, complete in this genome):
Step 1: Octanoyl-[acp] <=> [Lipoyl-carrier protein E2]-N6-octanoyl-L-lysine. Octanoyl-[acp] + Lipoyl-carrier protein E2 <=> [Lipoyl-carrier protein E2]-N6-octanoyl-L-lysine + Acyl-carrier protein (R12427, EC 2.3.1.181). Catalysed by lipoyl(octanoyl) transferase: BS614_22930.
Step 2: [Lipoyl-carrier protein E2]-N6-octanoyl-L-lysine <=> Enzyme N6-(dihydrolipoyl)lysine. [Lipoyl-carrier protein E2]-N6-octanoyl-L-lysine + [Fe-S] cluster scaffold protein carrying a [4Fe-4S]2+ cluster + 2 S-Adenosyl-L-methionine + 2 Reduced [2Fe-2S] ferredoxin + 8 H+ <=> Enzyme N6-(dihydrolipoyl)lysine + [Fe-S] cluster scaffold protein + 2 Hydrogen sulfide + 4 Fe2+ + 2 L-Methionine + 2 5'-Deoxyadenosine + 2 Oxidized [2Fe-2S] ferredoxin (R12423, EC 2.8.1.8). Catalysed by lipoyl synthase: BS614_28610.
Step 3: From the substrate of step 1: Octanoyl-[acp] <=> [Glycine cleavage system H]-N6-octanoyl-L-lysine. Octanoyl-[acp] + Glycine cleavage system H <=> [Glycine cleavage system H]-N6-octanoyl-L-lysine + Acyl-carrier protein (R12428, EC 2.3.1.181). Catalysed by lipoyl(octanoyl) transferase: BS614_22930.
Step 4: [Glycine cleavage system H]-N6-octanoyl-L-lysine <=> Dihydrolipoylprotein. [Glycine cleavage system H]-N6-octanoyl-L-lysine + [Fe-S] cluster scaffold protein carrying a [4Fe-4S]2+ cluster + 2 S-Adenosyl-L-methionine + 2 Reduced [2Fe-2S] ferredoxin + 8 H+ <=> Dihydrolipoylprotein + [Fe-S] cluster scaffold protein + 2 Hydrogen sulfide + 4 Fe2+ + 2 L-Methionine + 2 5'-Deoxyadenosine + 2 Oxidized [2Fe-2S] ferredoxin (R12424, EC 2.8.1.8). Catalysed by lipoyl synthase: BS614_28610.

Proline metabolism (module M00972, complete in this genome):
Step 1: L-Ornithine <=> L-Glutamate 5-semialdehyde. L-Ornithine + 2-Oxoglutarate <=> L-Glutamate 5-semialdehyde + L-Glutamate (R00667, EC 2.6.1.13). Catalysed by ornithine--oxo-acid transaminase: BS614_05070.
Step 2: L-Glutamate 5-semialdehyde <=> (S)-1-Pyrroline-5-carboxylate. L-Glutamate 5-semialdehyde <=> (S)-1-Pyrroline-5-carboxylate + H2O (R03314). Non-enzymatic.
Step 3: (S)-1-Pyrroline-5-carboxylate <=> L-Proline. L-Proline + NAD+ <=> (S)-1-Pyrroline-5-carboxylate + NADH + H+ (R01248, EC 1.5.1.2). Catalysed by pyrroline-5-carboxylate reductase: BS614_22275. Alternatively: L-Proline + NADP+ <=> (S)-1-Pyrroline-5-carboxylate + NADPH + H+ (R01251, EC 1.5.1.2). Catalysed by pyrroline-5-carboxylate reductase: BS614_22275.
Step 4: L-Proline <=> (S)-1-Pyrroline-5-carboxylate. L-Proline + Quinone <=> (S)-1-Pyrroline-5-carboxylate + Hydroquinone (R01253, EC 1.5.5.2). Catalysed by proline dehydrogenase: BS614_09630.

Thiamine salvage pathway, HMP/HET => TMP (module M00899, complete in this genome):
Step 1: 5-(2-Hydroxyethyl)-4-methylthiazole <=> 4-Methyl-5-(2-phosphooxyethyl)thiazole. ATP + 5-(2-Hydroxyethyl)-4-methylthiazole <=> ADP + 4-Methyl-5-(2-phosphooxyethyl)thiazole (R04448, EC 2.7.1.50). Catalysed by hydroxyethylthiazole kinase: BS614_08275.
Step 2: New starting compound: 4-Amino-5-hydroxymethyl-2-methylpyrimidine <=> 4-Amino-2-methyl-5-(phosphooxymethyl)pyrimidine. ATP + 4-Amino-5-hydroxymethyl-2-methylpyrimidine <=> ADP + 4-Amino-2-methyl-5-(phosphooxymethyl)pyrimidine (R03471, EC 2.7.1.49). Catalysed by hydroxymethylpyrimidine/phosphomethylpyrimidine kinase: BS614_08270.
Step 3: 4-Amino-2-methyl-5-(phosphooxymethyl)pyrimidine <=> 4-Amino-5-hydroxymethyl-2-methylpyrimidine diphosphate. ATP + 4-Amino-2-methyl-5-(phosphooxymethyl)pyrimidine <=> ADP + 4-Amino-5-hydroxymethyl-2-methylpyrimidine diphosphate (R04509, EC 2.7.4.7). Catalysed by hydroxymethylpyrimidine/phosphomethylpyrimidine kinase: BS614_08270.
Step 4: 4-Amino-5-hydroxymethyl-2-methylpyrimidine diphosphate + 4-Methyl-5-(2-phosphooxyethyl)thiazole <=> Thiamin monophosphate. 4-Amino-5-hydroxymethyl-2-methylpyrimidine diphosphate + 4-Methyl-5-(2-phosphooxyethyl)thiazole <=> Diphosphate + Thiamin monophosphate (R03223, EC 2.5.1.3). Catalysed by thiamine-phosphate pyrophosphorylase: BS614_08265.

Serine biosynthesis, glycerate-3P => serine (module M00020, complete in this genome):
Step 1: 3-Phospho-D-glycerate <=> 3-Phosphonooxypyruvate. 3-Phospho-D-glycerate + NAD+ <=> 3-Phosphonooxypyruvate + NADH + H+ (R01513, EC 1.1.1.95). Catalysed by D-3-phosphoglycerate dehydrogenase / 2-oxoglutarate reductase: BS614_22720.
Step 2: 3-Phosphonooxypyruvate <=> O-Phospho-L-serine. O-Phospho-L-serine + 2-Oxoglutarate <=> 3-Phosphonooxypyruvate + L-Glutamate (R04173, EC 2.6.1.52). Catalysed by phosphoserine aminotransferase: BS614_13015.
Step 3: O-Phospho-L-serine <=> L-Serine. O-Phospho-L-serine + H2O <=> L-Serine + Orthophosphate (R00582, EC 3.1.3.3). Catalysed by phosphoserine phosphatase: BS614_21375.

C10-C20 isoprenoid biosynthesis, bacteria (module M00364, complete in this genome):
Step 1: Dimethylallyl diphosphate + Isopentenyl diphosphate <=> Geranyl diphosphate. Dimethylallyl diphosphate + Isopentenyl diphosphate <=> Diphosphate + Geranyl diphosphate (R01658, EC 2.5.1.1). Catalysed by geranylgeranyl diphosphate synthase, type II: BS614_23045.
Step 2: Geranyl diphosphate + Isopentenyl diphosphate <=> trans,trans-Farnesyl diphosphate. Geranyl diphosphate + Isopentenyl diphosphate <=> Diphosphate + trans,trans-Farnesyl diphosphate (R02003, EC 2.5.1.10). Catalysed by geranylgeranyl diphosphate synthase, type II: BS614_23045.
Step 3: trans,trans-Farnesyl diphosphate + Isopentenyl diphosphate <=> Geranylgeranyl diphosphate. trans,trans-Farnesyl diphosphate + Isopentenyl diphosphate <=> Diphosphate + Geranylgeranyl diphosphate (R02061, EC 2.5.1.29). Catalysed by geranylgeranyl diphosphate synthase, type II: BS614_23045.

Proline biosynthesis, glutamate => proline (module M00015, complete in this genome):
Step 1: L-Glutamate <=> L-Glutamyl 5-phosphate. ATP + L-Glutamate <=> ADP + L-Glutamyl 5-phosphate (R00239, EC 2.7.2.11). Catalysed by glutamate 5-kinase: BS614_22265.
Step 2: L-Glutamyl 5-phosphate <=> L-Glutamate 5-semialdehyde. L-Glutamate 5-semialdehyde + Orthophosphate + NADP+ <=> L-Glutamyl 5-phosphate + NADPH + H+ (R03313, EC 1.2.1.41). Catalysed by glutamate-5-semialdehyde dehydrogenase: BS614_22270.
Step 3: L-Glutamate 5-semialdehyde <=> (S)-1-Pyrroline-5-carboxylate. L-Glutamate 5-semialdehyde <=> (S)-1-Pyrroline-5-carboxylate + H2O (R03314). Non-enzymatic.
Step 4: (S)-1-Pyrroline-5-carboxylate <=> L-Proline. Reaction R01251 (BS614_22275), as in step 3 of module M00972.

Assimilatory nitrate reduction, nitrate => ammonia (module M00531, complete in this genome):
Step 1: Nitrate <=> Nitrite. Nitrite + Acceptor + H2O <=> Nitrate + Reduced acceptor (R00798, EC 1.7.99.-). Catalysed by assimilatory nitrate reductase catalytic subunit: BS614_08380.
Step 2: Nitrite <=> Ammonia. Ammonia + 3 NAD+ + 2 H2O <=> Nitrite + 3 NADH + 3 H+ (R00787, EC 1.7.1.4). Catalysed by nitrite reductase [NAD(P)H] small subunit: BS614_01780, BS614_25155; nitrite reductase [NAD(P)H] large subunit: BS614_08375, BS614_25150. Alternatively: Ammonia + 3 NADP+ + 2 H2O <=> Nitrite + 3 NADPH + 3 H+ (R00789, EC 1.7.1.4). Catalysed by nitrite reductase [NAD(P)H] small subunit: BS614_01780, BS614_25155; nitrite reductase [NAD(P)H] large subunit: BS614_08375, BS614_25150.

Phosphatidylethanolamine (PE) biosynthesis, PA => PS => PE (module M00093, complete in this genome):
Step 1: Phosphatidate <=> CDP-diacylglycerol. CTP + Phosphatidate <=> Diphosphate + CDP-diacylglycerol (R01799, EC 2.7.7.41). Catalysed by phosphatidate cytidylyltransferase: BS614_02180, BS614_15190.
Step 2: CDP-diacylglycerol <=> Phosphatidylserine. CDP-diacylglycerol + L-Serine <=> CMP + Phosphatidylserine (R01800, EC 2.7.8.8). Catalysed by CDP-diacylglycerol---serine O-phosphatidyltransferase: BS614_29545, BS614_30415.
Step 3: Phosphatidylserine <=> Phosphatidylethanolamine. Phosphatidylserine <=> Phosphatidylethanolamine + CO2 (R02055, EC 4.1.1.65). Catalysed by phosphatidylserine decarboxylase: BS614_28025.

Arginine biosynthesis, ornithine => arginine (module M00844, complete in this genome):
Step 1: Carbamoyl phosphate + L-Ornithine <=> L-Citrulline. Carbamoyl phosphate + L-Ornithine <=> Orthophosphate + L-Citrulline (R01398, EC 2.1.3.3). Catalysed by ornithine carbamoyltransferase: BS614_30665.
Step 2: L-Citrulline + L-Aspartate <=> N-(L-Arginino)succinate. ATP + L-Citrulline + L-Aspartate <=> AMP + Diphosphate + N-(L-Arginino)succinate (R01954, EC 6.3.4.5). Catalysed by argininosuccinate synthase: BS614_30655.
Step 3: N-(L-Arginino)succinate <=> L-Arginine + Fumarate. N-(L-Arginino)succinate <=> Fumarate + L-Arginine (R01086, EC 4.3.2.1). Catalysed by argininosuccinate lyase: BS614_30650.

Cysteine biosynthesis, serine => cysteine (module M00021, complete in this genome):
Step 1: L-Serine <=> O-Acetyl-L-serine. L-Serine + Acetyl-CoA <=> O-Acetyl-L-serine + CoA (R00586, EC 2.3.1.30). Catalysed by serine O-acetyltransferase: BS614_30385.
Step 2: O-Acetyl-L-serine + Hydrogen sulfide <=> L-Cysteine. O-Acetyl-L-serine + Hydrogen sulfide <=> L-Cysteine + Acetate (R00897, EC 2.5.1.47). Catalysed by cysteine synthase: BS614_03360, BS614_23375.

Phosphate acetyltransferase-acetate kinase pathway, acetyl-CoA => acetate (module M00579, complete in this genome):
Step 1: Acetyl-CoA <=> Acetyl phosphate. Acetyl-CoA + Orthophosphate <=> CoA + Acetyl phosphate (R00230, EC 2.3.1.8). Catalysed by putative phosphotransacetylase: BS614_15405.
Step 2: Acetyl phosphate <=> Acetate. ATP + Acetate <=> ADP + Acetyl phosphate (R00315, EC 2.7.2.1). Catalysed by acetate kinase: BS614_22320.

Pentose phosphate pathway (Pentose phosphate cycle) (module M00004, partly present):
Step 1: beta-D-Glucose 6-phosphate <=> D-Glucono-1,5-lactone 6-phosphate. Reaction R02736 (BS614_21805, BS614_28640, BS614_28840), as in step 1 of module M00006. Alternatively: Reaction R10907 (BS614_21805, BS614_28640, BS614_28840), as in step 1 of module M00006.
Step 2: D-Glucono-1,5-lactone 6-phosphate <=> 6-Phospho-D-gluconate. Reaction R02035 (BS614_06145, BS614_16290), as in step 2 of module M00006.
Step 3: 6-Phospho-D-gluconate <=> D-Ribulose 5-phosphate. Reaction R01528 (BS614_21795, BS614_23905, BS614_28635), as in step 3 of module M00006. Alternatively: Reaction R10221 (BS614_21795, BS614_23905, BS614_28635), as in step 3 of module M00006.
Step 4: D-Ribulose 5-phosphate <=> D-Xylulose 5-phosphate (R01529, EC 5.1.3.1). Catalysed by ribulose-phosphate 3-epimerase: BS614_23645.
Step 5: From the product of step 3: D-Ribulose 5-phosphate <=> D-Ribose 5-phosphate. Reaction R01056. No gene is listed for this step.
Step 6: D-Ribose 5-phosphate + D-Xylulose 5-phosphate <=> Sedoheptulose 7-phosphate + D-Glyceraldehyde 3-phosphate. Sedoheptulose 7-phosphate + D-Glyceraldehyde 3-phosphate <=> D-Ribose 5-phosphate + D-Xylulose 5-phosphate (R01641, EC 2.2.1.1). Catalysed by transketolase: BS614_11070.
Step 7: Sedoheptulose 7-phosphate + D-Glyceraldehyde 3-phosphate <=> D-Erythrose 4-phosphate + D-Fructose 6-phosphate (R08575, EC 2.2.1.2). Catalysed by transaldolase: BS614_21800, BS614_28630.
Step 8: D-Erythrose 4-phosphate + D-Xylulose 5-phosphate <=> D-Fructose 6-phosphate + D-Glyceraldehyde 3-phosphate. D-Fructose 6-phosphate + D-Glyceraldehyde 3-phosphate <=> D-Erythrose 4-phosphate + D-Xylulose 5-phosphate (R01067, EC 2.2.1.1). Catalysed by transketolase: BS614_11070.
Step 9: D-Fructose 6-phosphate <=> alpha-D-Glucose 6-phosphate. Reaction R13199 (BS614_11080), as in step 2 of module M00001.
Step 10: alpha-D-Glucose 6-phosphate <=> beta-D-Glucose 6-phosphate (R02739, EC 5.3.1.9). Catalysed by glucose-6-phosphate isomerase: BS614_11080.

Heme biosynthesis, plants and bacteria, glutamate => heme (module M00121, partly present):
Step 1: L-Glutamate <=> L-Glutamyl-tRNA(Glu). tRNA(Glu) + L-Glutamate + ATP <=> L-Glutamyl-tRNA(Glu) + Diphosphate + AMP (R05578, EC 6.1.1.24). Catalysed by nondiscriminating glutamyl-tRNA synthetase: BS614_30390.
Step 2: L-Glutamyl-tRNA(Glu) <=> (S)-4-Amino-5-oxopentanoate. Reaction R04109 (BS614_27415), as in step 1 of module M00926.
Step 3: (S)-4-Amino-5-oxopentanoate <=> 5-Aminolevulinate. Reaction R02272 (BS614_07120, BS614_17830, BS614_25240, BS614_27385), as in step 2 of module M00926.
Step 4: 5-Aminolevulinate <=> Porphobilinogen. Reaction R00036 (BS614_27390), as in step 3 of module M00926.
Step 5: Porphobilinogen <=> Hydroxymethylbilane. Reaction R00084 (BS614_27400), as in step 4 of module M00926.
Step 6: Hydroxymethylbilane <=> Uroporphyrinogen III. Reaction R03165 (BS614_00730, BS614_27395), as in step 5 of module M00926.
Step 7: Uroporphyrinogen III <=> Coproporphyrinogen III. Reaction R03197 (BS614_13955), as in step 6 of module M00926.
Step 8: Coproporphyrinogen III <=> Protoporphyrinogen IX. Coproporphyrinogen III + 2 S-Adenosyl-L-methionine <=> Protoporphyrinogen IX + 2 CO2 + 2 L-Methionine + 2 5'-Deoxyadenosine (R06895, EC 1.3.98.3). Catalysed by oxygen-independent coproporphyrinogen III oxidase: BS614_27540.
Step 9: Protoporphyrinogen IX <=> Protoporphyrin. Protoporphyrinogen IX + 3 Oxygen <=> Protoporphyrin + 3 Hydrogen peroxide (R03222, EC 1.3.3.4). Catalysed by protoporphyrinogen/coproporphyrinogen III oxidase: BS614_13965.
Step 10: Protoporphyrin <=> Heme. Protoporphyrin + Fe2+ <=> Heme + 2 H+ (R00310, EC 4.98.1.1). Catalysed by protoporphyrin/coproporphyrin ferrochelatase: BS614_13960.

Reductive pentose phosphate cycle (Calvin cycle) (module M00165, partly present):
Step 1: CO2 + D-Ribulose 1,5-bisphosphate <=> 3-Phospho-D-glycerate. Reaction R00024. No gene is listed for this step.
Step 2: 3-Phospho-D-glycerate <=> 3-Phospho-D-glyceroyl phosphate. Reaction R01512 (BS614_03940), as in step 7 of module M00001.
Step 3: 3-Phospho-D-glyceroyl phosphate <=> D-Glyceraldehyde 3-phosphate. Reaction R01061 (BS614_03935), as in step 6 of module M00001.
Step 4: D-Glyceraldehyde 3-phosphate <=> Glycerone phosphate. Reaction R01015 (BS614_03945), as in step 5 of module M00001.
Step 5: D-Glyceraldehyde 3-phosphate + Glycerone phosphate <=> D-Fructose 1,6-bisphosphate. Reaction R01068 (BS614_03635, BS614_05955), as in step 4 of module M00001.
Step 6: D-Fructose 1,6-bisphosphate <=> D-Fructose 6-phosphate. D-Fructose 1,6-bisphosphate + H2O <=> D-Fructose 6-phosphate + Orthophosphate (R00762, EC 3.1.3.11). Catalysed by fructose-1,6-bisphosphatase II: BS614_20685; fructose-1,6-bisphosphatase III: BS614_19960.
Step 7: D-Fructose 6-phosphate + D-Glyceraldehyde 3-phosphate <=> D-Erythrose 4-phosphate + D-Xylulose 5-phosphate. Reaction R01067 (BS614_11070), as in step 8 of module M00004.
Step 8: D-Erythrose 4-phosphate + Glycerone phosphate <=> Sedoheptulose 1,7-bisphosphate. Sedoheptulose 1,7-bisphosphate <=> Glycerone phosphate + D-Erythrose 4-phosphate (R01829, EC 4.1.2.13). Catalysed by fructose-bisphosphate aldolase, class II: BS614_03635, BS614_05955.
Step 9: From the product of step 7: D-Erythrose 4-phosphate + D-Fructose 6-phosphate <=> Sedoheptulose 7-phosphate + D-Glyceraldehyde 3-phosphate. Reaction R08575 (BS614_21800, BS614_28630), as in step 7 of module M00004.
Step 10: From the product of step 8: Sedoheptulose 1,7-bisphosphate <=> Sedoheptulose 7-phosphate. Reaction R01845. No gene is listed for this step.
Step 11: Sedoheptulose 7-phosphate + D-Glyceraldehyde 3-phosphate <=> D-Ribose 5-phosphate + D-Xylulose 5-phosphate. Reaction R01641 (BS614_11070), as in step 6 of module M00004.
Step 12: D-Ribose 5-phosphate <=> D-Ribulose 5-phosphate. Reaction R01056. No gene is listed for this step.
Step 13: From the product of step 11: D-Xylulose 5-phosphate <=> D-Ribulose 5-phosphate. Reaction R01529 (BS614_23645), as in step 4 of module M00004.
Step 14: D-Ribulose 5-phosphate <=> D-Ribulose 1,5-bisphosphate. Reaction R01523. No gene is listed for this step.

Reductive citrate cycle (Arnon-Buchanan cycle) (module M00173, partly present):
Step 1: Acetyl-CoA <=> Pyruvate. Reaction R01196 or R10866. No gene is listed for this step.
Step 2: Pyruvate <=> Phosphoenolpyruvate. ATP + Pyruvate + Orthophosphate <=> AMP + Phosphoenolpyruvate + Diphosphate (R00206, EC 2.7.9.1). Catalysed by pyruvate, orthophosphate dikinase: BS614_16515.
Step 3: Phosphoenolpyruvate <=> Oxaloacetate. Orthophosphate + Oxaloacetate <=> H2O + Phosphoenolpyruvate + CO2 (R00345, EC 4.1.1.31). Catalysed by phosphoenolpyruvate carboxylase: BS614_29975.
Step 4: Oxaloacetate <=> (S)-Malate. Reaction R00342 (BS614_13535), as in step 10 of module M00009.
Step 5: (S)-Malate <=> Fumarate. Reaction R01082 (BS614_20810), as in step 9 of module M00009.
Step 6: Fumarate <=> Succinate. Reaction R02164 (BS614_28105, BS614_28100, BS614_28110), as in step 8 of module M00009.
Step 7: Succinate <=> Succinyl-CoA. Reaction R00405 (BS614_14950, BS614_14945), as in step 7 of module M00009.
Step 8: Succinyl-CoA <=> 2-Oxoglutarate. Reaction R01197. No gene is listed for this step.
Step 9: 2-Oxoglutarate <=> Isocitrate. Reaction R00267 (BS614_13530), as in step 3 of module M00009.
Step 10: Isocitrate <=> cis-Aconitate. Reaction R01900 (BS614_07015), as in step 2 of module M00009.
Step 11: cis-Aconitate <=> Citrate. Reaction R01325 (BS614_07015), as in step 2 of module M00009.
Step 12: Citrate <=> (3S)-Citryl-CoA. Reaction R01322. No gene is listed for this step.
Step 13: (3S)-Citryl-CoA <=> Oxaloacetate + Acetyl-CoA. Reaction R00354. No gene is listed for this step.

Siroheme biosynthesis, glutamyl-tRNA => siroheme (module M00846, partly present):
Step 1: L-Glutamyl-tRNA(Glu) <=> (S)-4-Amino-5-oxopentanoate. Reaction R04109 (BS614_27415), as in step 1 of module M00926.
Step 2: (S)-4-Amino-5-oxopentanoate <=> 5-Aminolevulinate. Reaction R02272 (BS614_07120, BS614_17830, BS614_25240, BS614_27385), as in step 2 of module M00926.
Step 3: 5-Aminolevulinate <=> Porphobilinogen. Reaction R00036 (BS614_27390), as in step 3 of module M00926.
Step 4: Porphobilinogen <=> Hydroxymethylbilane. Reaction R00084 (BS614_27400), as in step 4 of module M00926.
Step 5: Hydroxymethylbilane <=> Uroporphyrinogen III. Reaction R03165 (BS614_00730, BS614_27395), as in step 5 of module M00926.
Step 6: Uroporphyrinogen III <=> Precorrin 2. 2 S-Adenosyl-L-methionine + Uroporphyrinogen III <=> 2 S-Adenosyl-L-homocysteine + Precorrin 2 (R03194, EC 2.1.1.107). Catalysed by uroporphyrin-III C-methyltransferase: BS614_01790; uroporphyrinogen III methyltransferase / synthase: BS614_27395.
Step 7: Precorrin 2 <=> Sirohydrochlorin. Precorrin 2 + NAD+ <=> Sirohydrochlorin + NADH + H+ (R03947, EC 1.3.1.76). Catalysed by precorrin-2 dehydrogenase: BS614_27405.
Step 8: Sirohydrochlorin <=> Siroheme. Reaction R02864. No gene is listed for this step.

Thiamine biosynthesis, prokaryotes, AIR (+ DXP/glycine) => TMP/TPP (module M00895, partly present):
Step 1: Sulfur-carrier protein <=> Adenylyl-[sulfur-carrier protein]. Reaction R07459. No gene is listed for this step.
Step 2: Adenylyl-[sulfur-carrier protein] <=> Thiocarboxy-[sulfur-carrier protein]. [Enzyme]-S-sulfanylcysteine + Adenylyl-[sulfur-carrier protein] + Reduced acceptor <=> AMP + Thiocarboxy-[sulfur-carrier protein] + [Enzyme]-cysteine + Acceptor (R07461, EC 2.8.1.4). Catalysed by tRNA uracil 4-sulfurtransferase: BS614_24625.
Step 3: New starting compound: Glycine <=> Iminoglycine. Glycine + Oxygen <=> Iminoglycine + Hydrogen peroxide (R07463, EC 1.4.3.19). Catalysed by glycine oxidase: BS614_21240.
Step 4: 1-Deoxy-D-xylulose 5-phosphate + Iminoglycine + Thiocarboxy-[sulfur-carrier protein] <=> 2-[(2R,5Z)-2-Carboxy-4-methylthiazol-5(2H)-ylidene]ethyl phosphate. 1-Deoxy-D-xylulose 5-phosphate + Iminoglycine + Thiocarboxy-[sulfur-carrier protein] <=> 2-[(2R,5Z)-2-Carboxy-4-methylthiazol-5(2H)-ylidene]ethyl phosphate + Sulfur-carrier protein + 2 H2O (R10247, EC 2.8.1.10). Catalysed by thiazole synthase: BS614_21230.
Step 5: 2-[(2R,5Z)-2-Carboxy-4-methylthiazol-5(2H)-ylidene]ethyl phosphate <=> 2-(2-Carboxy-4-methylthiazol-5-yl)ethyl phosphate (R09977, EC 5.3.99.10). Catalysed by thiazole tautomerase (transcriptional regulator TenI): BS614_21245.
Step 6: New starting compound: Aminoimidazole ribotide <=> 4-Amino-2-methyl-5-(phosphooxymethyl)pyrimidine. Aminoimidazole ribotide + S-Adenosyl-L-methionine <=> 4-Amino-2-methyl-5-(phosphooxymethyl)pyrimidine + 5'-Deoxyadenosine + L-Methionine + Formate + CO (R03472, EC 4.1.99.17). Catalysed by phosphomethylpyrimidine synthase: BS614_06965.
Step 7: 4-Amino-2-methyl-5-(phosphooxymethyl)pyrimidine <=> 4-Amino-5-hydroxymethyl-2-methylpyrimidine diphosphate. Reaction R04509 (BS614_08270), as in step 3 of module M00899.
Step 8: 4-Amino-5-hydroxymethyl-2-methylpyrimidine diphosphate + 2-(2-Carboxy-4-methylthiazol-5-yl)ethyl phosphate <=> Thiamin monophosphate. 4-Amino-5-hydroxymethyl-2-methylpyrimidine diphosphate + 2-(2-Carboxy-4-methylthiazol-5-yl)ethyl phosphate <=> Thiamin monophosphate + Diphosphate + CO2 (R10712, EC 2.5.1.3). Catalysed by thiamine-phosphate pyrophosphorylase: BS614_08265.
Step 9: Thiamin monophosphate <=> Thiamin diphosphate. Reaction R00617. No gene is listed for this step.

Tryptophan biosynthesis, chorismate => tryptophan (module M00023, partly present):
Step 1: Chorismate <=> Anthranilate. Chorismate + Ammonia <=> Anthranilate + Pyruvate + H2O (R00985, EC 4.1.3.27). Catalysed by anthranilate synthase component I: BS614_22525. Alternatively: Chorismate + L-Glutamine <=> Anthranilate + Pyruvate + L-Glutamate (R00986, EC 4.1.3.27). Catalysed by anthranilate synthase component I: BS614_22525.
Step 2: Anthranilate <=> N-(5-Phospho-D-ribosyl)anthranilate. N-(5-Phospho-D-ribosyl)anthranilate + Diphosphate <=> Anthranilate + 5-Phospho-alpha-D-ribose 1-diphosphate (R01073, EC 2.4.2.18). Catalysed by anthranilate phosphoribosyltransferase: BS614_01770, BS614_22520.
Step 3: N-(5-Phospho-D-ribosyl)anthranilate <=> 1-(2-Carboxyphenylamino)-1-deoxy-D-ribulose 5-phosphate (R03509, EC 5.3.1.24). Catalysed by phosphoribosylanthranilate isomerase: BS614_22510.
Step 4: 1-(2-Carboxyphenylamino)-1-deoxy-D-ribulose 5-phosphate <=> Indoleglycerol phosphate. 1-(2-Carboxyphenylamino)-1-deoxy-D-ribulose 5-phosphate <=> Indoleglycerol phosphate + CO2 + H2O (R03508, EC 4.1.1.48). Catalysed by indole-3-glycerol phosphate synthase: BS614_22515.
Step 5: Indoleglycerol phosphate <=> L-Tryptophan. L-Serine + Indoleglycerol phosphate <=> L-Tryptophan + D-Glyceraldehyde 3-phosphate + H2O (R02722, EC 4.2.1.20). Catalysed by tryptophan synthase alpha chain: BS614_22500; tryptophan synthase beta chain: BS614_22505.

De novo pyrimidine biosynthesis, glutamine (+ PRPP) => UMP (module M00051, partly present):
Step 1: L-Glutamine <=> Carbamoyl phosphate. 2 ATP + L-Glutamine + HCO3- + H2O <=> 2 ADP + Orthophosphate + L-Glutamate + Carbamoyl phosphate (R00575, EC 6.3.5.5). Catalysed by carbamoyl-phosphate synthase large subunit: BS614_24295; carbamoyl-phosphate synthase small subunit: BS614_24300.
Step 2: Carbamoyl phosphate <=> N-Carbamoyl-L-aspartate. Carbamoyl phosphate + L-Aspartate <=> Orthophosphate + N-Carbamoyl-L-aspartate (R01397, EC 2.1.3.2). Catalysed by aspartate carbamoyltransferase catalytic subunit: BS614_24310.
Step 3: N-Carbamoyl-L-aspartate <=> (S)-Dihydroorotate. (S)-Dihydroorotate + H2O <=> N-Carbamoyl-L-aspartate (R01993, EC 3.5.2.3). Catalysed by dihydroorotase: BS614_24305.
Step 4: (S)-Dihydroorotate <=> Orotate. (S)-Dihydroorotate + Quinone <=> Orotate + Hydroquinone (R01868, EC 1.3.5.2). Catalysed by dihydroorotate dehydrogenase: BS614_14195.
Step 5: Orotate + 5-Phospho-alpha-D-ribose 1-diphosphate <=> Orotidine 5'-phosphate. Orotidine 5'-phosphate + Diphosphate <=> Orotate + 5-Phospho-alpha-D-ribose 1-diphosphate (R01870, EC 2.4.2.10). Catalysed by orotate phosphoribosyltransferase: BS614_24285.
Step 6: Orotidine 5'-phosphate <=> UMP. Orotidine 5'-phosphate <=> UMP + CO2 (R00965, EC 4.1.1.23). Catalysed by orotidine-5'-phosphate decarboxylase: BS614_24290.

Leucine degradation, leucine => acetoacetate + acetyl-CoA (module M00036, partly present):
Step 1: L-Leucine <=> 4-Methyl-2-oxopentanoate. L-Leucine + 2-Oxoglutarate <=> 4-Methyl-2-oxopentanoate + L-Glutamate (R01090, EC 2.6.1.42). Catalysed by branched-chain amino acid aminotransferase: BS614_27240.
Step 2: 4-Methyl-2-oxopentanoate + Enzyme N6-(lipoyl)lysine => [Dihydrolipoyllysine-residue (2-methylpropanoyl)transferase] S-(3-methylbutanoyl)dihydrolipoyllysine. 4-Methyl-2-oxopentanoate + Thiamin diphosphate <=> 3-Methyl-1-hydroxybutyl-ThPP + CO2 (R07601, EC 1.2.4.4). Catalysed by 2-oxoisovalerate dehydrogenase E1 component subunit alpha: BS614_22945; 2-oxoisovalerate dehydrogenase E1 component subunit beta: BS614_22940. Then: 3-Methyl-1-hydroxybutyl-ThPP + Enzyme N6-(lipoyl)lysine <=> [Dihydrolipoyllysine-residue (2-methylpropanoyl)transferase] S-(3-methylbutanoyl)dihydrolipoyllysine + Thiamin diphosphate (R07602, EC 1.2.4.4). Catalysed by 2-oxoisovalerate dehydrogenase E1 component subunit alpha: BS614_22945; 2-oxoisovalerate dehydrogenase E1 component subunit beta: BS614_22940.
Step 3: [Dihydrolipoyllysine-residue (2-methylpropanoyl)transferase] S-(3-methylbutanoyl)dihydrolipoyllysine <=> 3-Methylbutanoyl-CoA + Enzyme N6-(dihydrolipoyl)lysine. 3-Methylbutanoyl-CoA + Enzyme N6-(dihydrolipoyl)lysine <=> CoA + [Dihydrolipoyllysine-residue (2-methylpropanoyl)transferase] S-(3-methylbutanoyl)dihydrolipoyllysine (R04097, EC 2.3.1.168). Catalysed by 2-oxoisovalerate dehydrogenase E2 component (dihydrolipoyl transacylase): BS614_22935.
Step 4: Enzyme N6-(dihydrolipoyl)lysine <=> Enzyme N6-(lipoyl)lysine. Reaction R07618 (BS614_07805, BS614_21175, BS614_22950), as in step 6 of module M00009.
Step 5: From the product of step 3: 3-Methylbutanoyl-CoA <=> 3-Methylcrotonyl-CoA. 3-Methylbutanoyl-CoA + FAD <=> 3-Methylcrotonyl-CoA + FADH2 (R04095, EC 1.3.8.7). Catalysed by acyl-CoA dehydrogenase: BS614_06295.
Step 6: 3-Methylcrotonyl-CoA <=> 3-Methylglutaconyl-CoA. Reaction R04138. No gene is listed for this step.
Step 7: 3-Methylglutaconyl-CoA <=> (S)-3-Hydroxy-3-methylglutaryl-CoA. Reaction R02085. No gene is listed for this step.
Step 8: (S)-3-Hydroxy-3-methylglutaryl-CoA <=> Acetoacetate. Reaction R01360. No gene is listed for this step.

Purine degradation, xanthine => urea (module M00546, partly present):
Step 1: Xanthine <=> Urate. Reaction R02103 (BS614_20745, BS614_20750, BS614_20740), as in step 7 of module M00958.
Step 2: Urate <=> 5-Hydroxyisourate. Urate + Oxygen + H2O <=> 5-Hydroxyisourate + Hydrogen peroxide (R02106, EC 1.7.3.3). Catalysed by urate oxidase / 2-oxo-4-hydroxy-4-carboxy-5-ureidoimidazoline decarboxylase: BS614_20795. Alternatively: Urate + NADH + H+ + Oxygen <=> 5-Hydroxyisourate + NAD+ + H2O (R09514, EC 1.14.13.113). Catalysed by FAD-dependent urate hydroxylase: BS614_13745.
